# De Novo Triacylglycerol Biosynthesis TG(20:0/18:0/18:1(9Z)) (PW170584)

Organism: Rattus norvegicus
Category: Metabolic
Propagated by homology from PW019813

## Reactions among these elements
1. Dihydroxyacetone phosphate + NADH => Glycerol 3-phosphate + NAD; catalysed by Glycerol-3-phosphate dehydrogenase [NAD(+)], cytoplasmic
2. Eicosanoyl-CoA + Glycerol 3-phosphate => Coenzyme A + LysoPA(20:0/0:0); catalysed by Glycerol-3-phosphate acyltransferase (Gpat2)
3. LysoPA(20:0/0:0) + Stearoyl-CoA => Coenzyme A + PA(20:0/18:0); catalysed by 1-Acyl-sn-glycerol-3-phosphate acyltransferase
4. PA(20:0/18:0) + Water => DG(20:0/18:0/0:0) + Phosphate; catalysed by Phosphatidate phosphatase
5. DG(20:0/18:0/0:0) + Oleoyl-CoA => TG(20:0/18:0/18:1(9Z)) + Coenzyme A; catalysed by Diacylglycerol O-acyltransferase

## Proteins
Glycerol-3-phosphate dehydrogenase [NAD(+)], cytoplasmic (Gpd1, Q5I0F4)

## Metabolites
Coenzyme A; DG(20:0/18:0/0:0); Dihydroxyacetone phosphate; Eicosanoyl-CoA; Glycerol 3-phosphate; Hydrogen Ion; LysoPA(20:0/0:0); NAD; NADH; Oleoyl-CoA; PA(20:0/18:0); Phosphate; Stearoyl-CoA; TG(20:0/18:0/18:1(9Z)); Water

## Description
A triglyceride (TG, triacylglycerol, TAG, or triacylglyceride) is an ester derived from glycerol and three fatty acids. Triglycerides are the main constituents of body fat in humans and other animals, as well as vegetable fat. They are also present in the blood to enable the bidirectional transference of adipose fat and blood glucose from the liver, and are a major component of human skin oils. (Wikipedia) De novo biosynthesis of triglycerides is also known as the phosphatidic acid pathway, and it is mainly associated with the liver and adipose tissue. All membrane-localized enzymes are coloured dark green in the image. First, dihydroxyacetone phosphate (or glycerone phosphate) from glycolysis is used by the cytosolic enzyme glycerol-3-phosphate dehydrogenase [NAD(+)] to synthesize sn-glycerol 3-phosphate. Second, the mitochondrial outer membrane enzyme glycerol-3-phosphate acyltransferase esterifies an acyl-group to the sn-1 position of sn-glycerol 3-phosphate to form 1-acyl-sn-glycerol 3-phosphate (lysophosphatidic acid or LPA). The next three steps are localized to the endoplasmic reticulum membrane. The enzyme 1-acyl-sn-glycerol-3-phosphate acyltransferase converts LPA into phosphatidic acid (1,2-diacyl-sn-glycerol 3-phosphate) by esterifying an acyl-group to the sn-2 position of the glycerol backbone. Next, magnesium-dependent phosphatidate phosphatase catalyzes the conversion of phosphatidic acid into diacylglycerol. Last, the enzyme diacylglycerol O-acyltransferase synthesizes triacylglycerol from diacylglycerol and a fatty acyl-CoA.